One subsystem of Model Exported from COBRA Toolbox (hongzhonglu/yeast_GEM_multi_omics_analysis), a genome-scale metabolic model of Saccharomyces cerevisiae S288C: 9 reactions and 8 genes.

1. N-acteylglutamate synthase
   acetyl-CoA + L-glutamate <-> CoA + H+ + N-acetyl-L-glutamate  (cytoplasm)
   Genes: ARG2 or ARG7

2. acetylglutamate kinase
   ATP + N-acetyl-L-glutamate -> ADP + N-acetyl-L-gamma-glutamyl phosphate  (cytoplasm)
   Genes: ARG56

3. N-acetyl-g-glutamyl-phosphate reductase
   H+ + N-acetyl-L-gamma-glutamyl phosphate + NADPH -> 2-acetamido-5-oxopentanoate + NADP(+) + phosphate  (cytoplasm)
   Genes: ARG56

4. acteylornithine transaminase
   2-acetamido-5-oxopentanoate + L-glutamate -> 2-oxoglutarate + N(2)-acetyl-L-ornithine  (cytoplasm)
   Genes: ARG8

5. ornithine transacetylase
   L-glutamate + N(2)-acetyl-L-ornithine -> N-acetyl-L-glutamate + ornithine  (cytoplasm)
   Genes: ARG7

6. arginase
   H2O + L-arginine -> ornithine + urea  (cytoplasm)
   Genes: CAR1

7. ornithine carbamoyltransferase
   carbamoyl phosphate + ornithine -> H+ + L-citrulline + phosphate  (cytoplasm)
   Genes: ARG3

8. argininosuccinate synthase
   ATP + L-aspartate + L-citrulline <-> (N(omega)-L-arginino)succinic acid + AMP + diphosphate + H+  (cytoplasm)
   Genes: ARG1
   Note: MetaNetX ID curated (PR #220)

9. argininosuccinate lyase
   (N(omega)-L-arginino)succinic acid <-> fumarate + L-arginine  (cytoplasm)
   Genes: ARG4
   Note: MetaNetX ID curated (PR #220)

Subsystem: Arginine biosynthesis